One subsystem of ecoli_k12 (kshitijtandon/fisabio-gapseq-workshop), a genome-scale metabolic model of an organism or community that the file does not name: 4 reactions and 3 genes.

reaction | equation | compartment | EC | gene rule | PMID
5-phosphoribosylamine:diphosphate phospho-alpha-D-ribosyltransferase (glutamate-amidating) | H2O + L-Glutamine + PRPP → PPi + H+ + L-Glutamate + 5-Phosphoribosylamine | cytosol | 2.4.2.14 | NP_416815.1 | -
5-Phospho-D-ribosylamine:glycine ligase (ADP-forming) | ATP + Glycine + 5-Phosphoribosylamine → Phosphate + H+ + ADP + GAR | cytosol | 6.3.4.13, 6.3.1.3 | NP_418433.1 | -
5'-Phosphoribosylformylglycinamide:L-glutamine amido-ligase (ADP-forming) | H2O + ATP + L-Glutamine + N-Formyl-GAR → Phosphate + H+ + ADP + L-Glutamate + 5'-Phosphoribosylformylglycinamidine | cytosol | 6.3.5.3 | - | -
2-(Formamido)-N1-(5-phosphoribosyl)acetamidine cyclo-ligase (ADP-forming) | ATP + 5'-Phosphoribosylformylglycinamidine → Phosphate + H+ + ADP + AIR | cytosol | 6.3.3.1 | NP_416994.1 | -

Genes: NP_416815.1, NP_418433.1, NP_416994.1

Subsystem: 5-aminoimidazole ribonucleotide biosynthesis II